Lysine biosynthesis in Desulfocapsa sulfexigens DSM 10523
Subsystem of KBase model GCF_000341395.1, a genome-scale metabolic model of Desulfocapsa sulfexigens DSM 10523. It holds 9 reactions and 6 genes.
The model file names no subsystems; reactions are grouped by the subsystem or pathway that their identifiers have in BiGG, VMH, KEGG or MetaCyc, so a group may be only a fragment of its pathway.

1. N6-Acetyl-LL-2,6-diaminoheptanedioate amidohydrolase, EC 3.5.1.47
   H2O + N-acetyl-LL-2,6-diaminopimelate <=> Acetate + LL-2,6-Diaminopimelate  (cytosol)
   Genes: UWK_RS13255

2. LL-2,6-Diaminoheptanedioate 2-epimerase, EC 5.1.1.7
   LL-2,6-Diaminopimelate <=> meso-2,6-Diaminopimelate  (cytosol)
   Genes: UWK_RS03440

3. UDP-N-acetylmuramoyl-L-alanyl-D-glutamate:(L)-meso-2,6-diaminoheptanedioate gamma-ligase (ADP-forming), EC 6.3.2.13
   ATP + meso-2,6-Diaminopimelate + UDP-N-acetylmuramoyl-L-alanyl-D-glutamate => ADP + Phosphate + H+ + UDP-N-acetylmuramoyl-L-alanyl-D-gamma-glutamyl-meso-2-6-diaminopimelate  (cytosol)
   Genes: UWK_RS17305

4. UDP-N-acetylmuramoyl-L-alanyl-D-glutamyl-meso-2,6-diaminoheptanedioate:D-alanyl-D-alanine ligase(ADP-forming), EC 6.3.2.10, 6.3.2.15
   ATP + Ala-Ala + UDP-N-acetylmuramoyl-L-alanyl-D-gamma-glutamyl-meso-2-6-diaminopimelate => ADP + Phosphate + H+ + UDP-N-acetylmuramoyl-L-alanyl-D-glutamyl-6-carboxy-L-lysyl-D-alanyl- D-alanine  (cytosol)

5. meso-2,6-diaminoheptanedioate carboxy-lyase (L-lysine-forming), EC 4.1.1.20
   H+ + meso-2,6-Diaminopimelate => CO2 + L-Lysine  (cytosol)
   Genes: UWK_RS03445

6. LL-2,6-diaminoheptanedioate:2-oxoglutarate aminotransferase, EC 2.6.1.83
   2-Oxoglutarate + LL-2,6-Diaminopimelate <=> H2O + L-Glutamate + H+ + tetrahydrodipicolinate  (cytosol)
   Genes: UWK_RS16235

7. rxn03012, EC 3.5.99.-
   L-2-Amino-6-oxopimelate => H2O + H+ + tetrahydrodipicolinate  (cytosol)

8. acetyl-CoA:2-oxoglutarate C-acetyltransferase (thioester-hydrolysing, carboxymethyl forming), EC 2.3.3.14, 4.1.3.21
   H2O + Acetyl-CoA + 2-Oxoglutarate => CoA + H+ + Homocitrate  (cytosol)
   Genes: UWK_RS01670

9. 2,3,4,5-Tetrahydrodipicolinate:NADP+ oxidoreductase, EC 1.3.1.26
   NADPH + H+ + Dihydrodipicolinate => NADP + tetrahydrodipicolinate  (cytosol)

Genes: UWK_RS03440, UWK_RS13255, UWK_RS17305, UWK_RS03445, UWK_RS16235, UWK_RS01670